A KEGG organism pathway
Organism: Nisaea acidiphila (Prokaryotes > Bacteria > Alphaproteobacteria > Nisaea)
The steps and any description are KEGG's general ones. This genome's genes are matched to them by orthology.

Reaction sequence 1
(1) Pyruvate => (S)-2-Acetolactate. (S)-2-Acetolactate + CO2 <=> 2 Pyruvate (R00226, EC 2.2.1.6). Catalysed by acetolactate synthase I/II/III large subunit: NUH88_07165, NUH88_14170, NUH88_16225, NUH88_17490, NUH88_17740, NUH88_19045, NUH88_21820; acetolactate synthase I/III small subunit: ilvN (NUH88_19050).
(2) (S)-2-Acetolactate <=> 3-Hydroxy-3-methyl-2-oxobutanoic acid (R05071, EC 1.1.1.86). Catalysed by ketol-acid reductoisomerase: ilvC (NUH88_19055).
(3) 3-Hydroxy-3-methyl-2-oxobutanoic acid => (R)-2,3-Dihydroxy-3-methylbutanoate. (R)-2,3-Dihydroxy-3-methylbutanoate + NADP+ <=> 3-Hydroxy-3-methyl-2-oxobutanoic acid + NADPH + H+ (R04440, EC 1.1.1.86). Catalysed by ketol-acid reductoisomerase: ilvC.
  Alternative to steps 2-3: (S)-2-Acetolactate => (R)-2,3-Dihydroxy-3-methylbutanoate. (R)-2,3-Dihydroxy-3-methylbutanoate + NADP+ <=> (S)-2-Acetolactate + NADPH + H+ (R04439, EC 1.1.1.86). Catalysed by ketol-acid reductoisomerase: ilvC.
(4) (R)-2,3-Dihydroxy-3-methylbutanoate => 3-Methyl-2-oxobutanoic acid. (R)-2,3-Dihydroxy-3-methylbutanoate <=> 3-Methyl-2-oxobutanoic acid + H2O (R04441, EC 4.2.1.9). Catalysed by dihydroxy-acid dehydratase: NUH88_21530.
(5) 3-Methyl-2-oxobutanoic acid <=> L-Valine. L-Valine + 2-Oxoglutarate <=> 3-Methyl-2-oxobutanoic acid + L-Glutamate (R01214, EC 2.6.1.42). Catalysed by branched-chain amino acid aminotransferase: NUH88_06050, NUH88_08195, NUH88_20205, NUH88_20295, NUH88_21940.
(6) New starting compound: 2-Oxobutanoate => (S)-2-Aceto-2-hydroxybutanoate. Pyruvate + 2-Oxobutanoate <=> (S)-2-Aceto-2-hydroxybutanoate + CO2 (R08648, EC 2.2.1.6). Catalysed by acetolactate synthase I/II/III large subunit: NUH88_07165, NUH88_14170, NUH88_16225, NUH88_17490, NUH88_17740, NUH88_19045, NUH88_21820; acetolactate synthase I/III small subunit: ilvN.
(7) (S)-2-Aceto-2-hydroxybutanoate <=> (R)-3-Hydroxy-3-methyl-2-oxopentanoate (R05069, EC 1.1.1.86). Catalysed by ketol-acid reductoisomerase: ilvC.
(8) (R)-3-Hydroxy-3-methyl-2-oxopentanoate => (R)-2,3-Dihydroxy-3-methylpentanoate. (R)-2,3-Dihydroxy-3-methylpentanoate + NADP+ <=> (R)-3-Hydroxy-3-methyl-2-oxopentanoate + NADPH + H+ (R05068, EC 1.1.1.86). Catalysed by ketol-acid reductoisomerase: ilvC.
(9) (R)-2,3-Dihydroxy-3-methylpentanoate => (S)-3-Methyl-2-oxopentanoic acid. (R)-2,3-Dihydroxy-3-methylpentanoate <=> (S)-3-Methyl-2-oxopentanoic acid + H2O (R05070, EC 4.2.1.9). Catalysed by dihydroxy-acid dehydratase: NUH88_21530.
(10) (S)-3-Methyl-2-oxopentanoic acid <=> L-Isoleucine. L-Isoleucine + 2-Oxoglutarate <=> (S)-3-Methyl-2-oxopentanoic acid + L-Glutamate (R02199, EC 2.6.1.42). Catalysed by branched-chain amino acid aminotransferase: NUH88_06050, NUH88_08195, NUH88_20205, NUH88_20295, NUH88_21940.

Reaction sequence 2
(1) L-Aspartate => 4-Phospho-L-aspartate. ATP + L-Aspartate <=> ADP + 4-Phospho-L-aspartate (R00480, EC 2.7.2.4). Catalysed by aspartate kinase: NUH88_06915, NUH88_15700.
(2) 4-Phospho-L-aspartate => L-Aspartate 4-semialdehyde. L-Aspartate 4-semialdehyde + Orthophosphate + NADP+ <=> 4-Phospho-L-aspartate + NADPH + H+ (R02291, EC 1.2.1.11). Catalysed by aspartate-semialdehyde dehydrogenase: NUH88_11465.
(3) L-Aspartate 4-semialdehyde => (2S,4S)-4-Hydroxy-2,3,4,5-tetrahydrodipicolinate. L-Aspartate 4-semialdehyde + Pyruvate <=> (2S,4S)-4-Hydroxy-2,3,4,5-tetrahydrodipicolinate + H2O (R10147, EC 4.3.3.7). Catalysed by 4-hydroxy-tetrahydrodipicolinate synthase: dapA (NUH88_01755), NUH88_10270.
(4) (2S,4S)-4-Hydroxy-2,3,4,5-tetrahydrodipicolinate => 2,3,4,5-Tetrahydrodipicolinate. 2,3,4,5-Tetrahydrodipicolinate + NAD+ + H2O <=> (2S,4S)-4-Hydroxy-2,3,4,5-tetrahydrodipicolinate + NADH + H+ (R04198, EC 1.17.1.8). Catalysed by 4-hydroxy-tetrahydrodipicolinate reductase: dapB (NUH88_10725). Alternatively: 2,3,4,5-Tetrahydrodipicolinate + NADP+ + H2O <=> (2S,4S)-4-Hydroxy-2,3,4,5-tetrahydrodipicolinate + NADPH + H+ (R04199, EC 1.17.1.8). Catalysed by 4-hydroxy-tetrahydrodipicolinate reductase: dapB.
(5) 2,3,4,5-Tetrahydrodipicolinate => N-Succinyl-2-L-amino-6-oxoheptanedioate. Succinyl-CoA + 2,3,4,5-Tetrahydrodipicolinate + H2O <=> CoA + N-Succinyl-2-L-amino-6-oxoheptanedioate (R04365, EC 2.3.1.117). Catalysed by 2,3,4,5-tetrahydropyridine-2,6-dicarboxylate N-succinyltransferase: dapD (NUH88_09815).
(6) N-Succinyl-2-L-amino-6-oxoheptanedioate => N-Succinyl-LL-2,6-diaminoheptanedioate. N-Succinyl-LL-2,6-diaminoheptanedioate + 2-Oxoglutarate <=> N-Succinyl-2-L-amino-6-oxoheptanedioate + L-Glutamate (R04475, EC 2.6.1.17). Catalysed by acetylornithine/N-succinyldiaminopimelate aminotransferase: NUH88_09580; N-succinyldiaminopimelate aminotransferase: NUH88_00925.
(7) N-Succinyl-LL-2,6-diaminoheptanedioate => LL-2,6-Diaminoheptanedioate. N-Succinyl-LL-2,6-diaminoheptanedioate + H2O <=> Succinate + LL-2,6-Diaminoheptanedioate (R02734, EC 3.5.1.18). Catalysed by succinyl-diaminopimelate desuccinylase: dapE (NUH88_09810).
(8) LL-2,6-Diaminoheptanedioate <=> meso-2,6-Diaminoheptanedioate (R02735, EC 5.1.1.7). Catalysed by diaminopimelate epimerase: dapF (NUH88_11395).
(9) meso-2,6-Diaminoheptanedioate => L-Lysine. meso-2,6-Diaminoheptanedioate <=> L-Lysine + CO2 (R00451, EC 4.1.1.20). Catalysed by diaminopimelate decarboxylase: lysA (NUH88_12190).

Reaction sequence 3 (genes listed for only part of it)
(1) L-Aspartate => 4-Phospho-L-aspartate. Reaction R00480 (NUH88_06915, NUH88_15700), as in step 1 of reaction sequence 2.
(2) 4-Phospho-L-aspartate => L-Aspartate 4-semialdehyde. Reaction R02291 (NUH88_11465), as in step 2 of reaction sequence 2.
(3) L-Aspartate 4-semialdehyde => L-Homoserine. L-Homoserine + NAD+ <=> L-Aspartate 4-semialdehyde + NADH + H+ (R01773, EC 1.1.1.3). Catalysed by homoserine dehydrogenase: NUH88_20955. Alternatively: L-Homoserine + NADP+ <=> L-Aspartate 4-semialdehyde + NADPH + H+ (R01775, EC 1.1.1.3). Catalysed by homoserine dehydrogenase: NUH88_20955.
(4) L-Homoserine => O-Succinyl-L-homoserine. Succinyl-CoA + L-Homoserine <=> CoA + O-Succinyl-L-homoserine (R01777, EC 2.3.1.46). Catalysed by homoserine O-succinyltransferase/O-acetyltransferase: metA (NUH88_18270).
(5) O-Succinyl-L-homoserine => L-Cystathionine. O-Succinyl-L-homoserine + L-Cysteine <=> L-Cystathionine + Succinate (R03260, EC 2.5.1.48). Catalysed by cystathionine gamma-synthase: NUH88_21140.
(6) From the product of step 3: L-Homoserine => O-Phospho-L-homoserine. ATP + L-Homoserine <=> ADP + O-Phospho-L-homoserine (R01771, EC 2.7.1.39). Catalysed by homoserine kinase type II: NUH88_15050.
(7) O-Phospho-L-homoserine => L-Cystathionine. Reaction R13363. No gene is listed for this step.
(8) L-Cystathionine => L-Homocysteine. L-Cystathionine + H2O <=> L-Homocysteine + Ammonia + Pyruvate (R01286, EC 4.4.1.13). Catalysed by cysteine-S-conjugate beta-lyase: NUH88_00530, metC (NUH88_22045); cysteine-S-conjugate beta-lyase: NUH88_04460.
(9) L-Homocysteine => L-Methionine. 5-Methyltetrahydrofolate + L-Homocysteine <=> Tetrahydrofolate + L-Methionine (R00946, EC 2.1.1.13). Catalysed by 5-methyltetrahydrofolate--homocysteine methyltransferase: bmt (NUH88_04780), metH (NUH88_13390), NUH88_15530.

Reaction sequence 4
(1) 5-Phospho-alpha-D-ribose 1-diphosphate => 1-(5-Phospho-D-ribosyl)-ATP. 1-(5-Phospho-D-ribosyl)-ATP + Diphosphate <=> ATP + 5-Phospho-alpha-D-ribose 1-diphosphate (R01071, EC 2.4.2.17). Catalysed by ATP phosphoribosyltransferase: hisG (NUH88_06620); ATP phosphoribosyltransferase regulatory subunit: NUH88_16795.
(2) 1-(5-Phospho-D-ribosyl)-ATP => Phosphoribosyl-AMP. 1-(5-Phospho-D-ribosyl)-ATP + H2O <=> Phosphoribosyl-AMP + Diphosphate (R04035, EC 3.6.1.31). Catalysed by phosphoribosyl-ATP pyrophosphohydrolase: NUH88_10830.
(3) Phosphoribosyl-AMP => 5-(5-Phospho-D-ribosylaminoformimino)-1-(5-phosphoribosyl)-imidazole-4-carboxamide. Phosphoribosyl-AMP + H2O <=> 5-(5-Phospho-D-ribosylaminoformimino)-1-(5-phosphoribosyl)-imidazole-4-carboxamide (R04037, EC 3.5.4.19). Catalysed by phosphoribosyl-AMP cyclohydrolase: hisI (NUH88_03945), hisI (NUH88_16110).
(4) 5-(5-Phospho-D-ribosylaminoformimino)-1-(5-phosphoribosyl)-imidazole-4-carboxamide <=> N-(5'-Phospho-D-1'-ribulosylformimino)-5-amino-1-(5''-phospho-D-ribosyl)-4-imidazolecarboxamide (R04640, EC 5.3.1.16). Catalysed by phosphoribosylformimino-5-aminoimidazole carboxamide ribotide isomerase: hisA (NUH88_10840).
(5) N-(5'-Phospho-D-1'-ribulosylformimino)-5-amino-1-(5''-phospho-D-ribosyl)-4-imidazolecarboxamide => D-erythro-1-(Imidazol-4-yl)glycerol 3-phosphate. N-(5'-Phospho-D-1'-ribulosylformimino)-5-amino-1-(5''-phospho-D-ribosyl)-4-imidazolecarboxamide + L-Glutamine <=> D-erythro-1-(Imidazol-4-yl)glycerol 3-phosphate + 1-(5'-Phosphoribosyl)-5-amino-4-imidazolecarboxamide + L-Glutamate (R04558, EC 4.3.2.10). Catalysed by imidazole glycerol-phosphate synthase subunit HisF: hisF (NUH88_10835); imidazole glycerol-phosphate synthase subunit HisH: hisH (NUH88_10850).
(6) D-erythro-1-(Imidazol-4-yl)glycerol 3-phosphate => 3-(Imidazol-4-yl)-2-oxopropyl phosphate. D-erythro-1-(Imidazol-4-yl)glycerol 3-phosphate <=> 3-(Imidazol-4-yl)-2-oxopropyl phosphate + H2O (R03457, EC 4.2.1.19). Catalysed by imidazoleglycerol-phosphate dehydratase: hisB (NUH88_10855).
(7) 3-(Imidazol-4-yl)-2-oxopropyl phosphate => L-Histidinol phosphate. L-Histidinol phosphate + 2-Oxoglutarate <=> 3-(Imidazol-4-yl)-2-oxopropyl phosphate + L-Glutamate (R03243, EC 2.6.1.9). Catalysed by histidinol-phosphate aminotransferase: NUH88_12105.
(8) L-Histidinol phosphate => L-Histidinol. L-Histidinol phosphate + H2O <=> L-Histidinol + Orthophosphate (R03013, EC 3.1.3.15). Catalysed by histidinol-phosphatase: NUH88_12305.
(9) L-Histidinol => L-Histidinal. L-Histidinol + NAD+ <=> L-Histidinal + NADH + H+ (R03012, EC 1.1.1.23). Catalysed by histidinol dehydrogenase: hisD (NUH88_06625).
(10) L-Histidinal => L-Histidine. L-Histidinal + H2O + NAD+ <=> L-Histidine + NADH + H+ (R01163, EC 1.1.1.23). Catalysed by histidinol dehydrogenase: hisD.

Reaction sequence 5
(1) Chorismate => Anthranilate. Chorismate + Ammonia <=> Anthranilate + Pyruvate + H2O (R00985, EC 4.1.3.27). Catalysed by anthranilate synthase component I: trpE (NUH88_00625); anthranilate synthase component II: NUH88_01370. Alternatively: Chorismate + L-Glutamine <=> Anthranilate + Pyruvate + L-Glutamate (R00986, EC 4.1.3.27). Catalysed by anthranilate synthase component I: trpE; anthranilate synthase component II: NUH88_01370.
(2) Anthranilate => N-(5-Phospho-D-ribosyl)anthranilate. N-(5-Phospho-D-ribosyl)anthranilate + Diphosphate <=> Anthranilate + 5-Phospho-alpha-D-ribose 1-diphosphate (R01073, EC 2.4.2.18). Catalysed by anthranilate phosphoribosyltransferase: trpD (NUH88_01375).
(3) N-(5-Phospho-D-ribosyl)anthranilate <=> 1-(2-Carboxyphenylamino)-1-deoxy-D-ribulose 5-phosphate (R03509, EC 5.3.1.24). Catalysed by phosphoribosylanthranilate isomerase: NUH88_08720.
(4) 1-(2-Carboxyphenylamino)-1-deoxy-D-ribulose 5-phosphate => Indoleglycerol phosphate. 1-(2-Carboxyphenylamino)-1-deoxy-D-ribulose 5-phosphate <=> Indoleglycerol phosphate + CO2 + H2O (R03508, EC 4.1.1.48). Catalysed by indole-3-glycerol phosphate synthase: trpC (NUH88_01380).
(5) Indoleglycerol phosphate => L-Tryptophan. L-Serine + Indoleglycerol phosphate <=> L-Tryptophan + D-Glyceraldehyde 3-phosphate + H2O (R02722, EC 4.2.1.20). Catalysed by tryptophan synthase alpha chain: trpA (NUH88_08730); tryptophan synthase beta chain: trpB (NUH88_08725).

Reaction sequence 6
(1) L-Glutamate => N-Acetyl-L-glutamate. Acetyl-CoA + L-Glutamate <=> CoA + N-Acetyl-L-glutamate (R00259, EC 2.3.1.1). Catalysed by glutamate N-acetyltransferase / amino-acid N-acetyltransferase: argJ (NUH88_06855).
(2) N-Acetyl-L-glutamate => N-Acetyl-L-glutamate 5-phosphate. ATP + N-Acetyl-L-glutamate <=> ADP + N-Acetyl-L-glutamate 5-phosphate (R02649, EC 2.7.2.8). Catalysed by acetylglutamate kinase: argB (NUH88_09845).
(3) N-Acetyl-L-glutamate 5-phosphate => N-Acetyl-L-glutamate 5-semialdehyde. N-Acetyl-L-glutamate 5-semialdehyde + Orthophosphate + NADP+ <=> N-Acetyl-L-glutamate 5-phosphate + NADPH + H+ (R03443, EC 1.2.1.38). Catalysed by N-acetyl-gamma-glutamyl-phosphate reductase: argC (NUH88_00450), argC (NUH88_04625).
(4) N-Acetyl-L-glutamate 5-semialdehyde => N-Acetylornithine. N-Acetylornithine + 2-Oxoglutarate <=> N-Acetyl-L-glutamate 5-semialdehyde + L-Glutamate (R02283, EC 2.6.1.11). Catalysed by acetylornithine/N-succinyldiaminopimelate aminotransferase: NUH88_09580.
(5) N-Acetylornithine => L-Ornithine. N-Acetylornithine + H2O <=> Acetate + L-Ornithine (R00669, EC 3.5.1.16). Catalysed by acetylornithine deacetylase: NUH88_08150, argE (NUH88_12810), argE (NUH88_16390). Alternatively: N-Acetylornithine + L-Glutamate <=> L-Ornithine + N-Acetyl-L-glutamate (R02282, EC 2.3.1.35). Catalysed by glutamate N-acetyltransferase / amino-acid N-acetyltransferase: argJ.

Reaction sequence 7
(1) Glycerone phosphate <=> D-Glyceraldehyde 3-phosphate. D-Glyceraldehyde 3-phosphate <=> Glycerone phosphate (R01015, EC 5.3.1.1). Catalysed by triosephosphate isomerase (TIM): tpiA (NUH88_00615).
(2) D-Glyceraldehyde 3-phosphate <=> 3-Phospho-D-glyceroyl phosphate. D-Glyceraldehyde 3-phosphate + Orthophosphate + NAD+ <=> 3-Phospho-D-glyceroyl phosphate + NADH + H+ (R01061, EC 1.2.1.12). Catalysed by glyceraldehyde 3-phosphate dehydrogenase (phosphorylating): gap (NUH88_08500).
(3) 3-Phospho-D-glyceroyl phosphate <=> 3-Phospho-D-glycerate. ATP + 3-Phospho-D-glycerate <=> ADP + 3-Phospho-D-glyceroyl phosphate (R01512, EC 2.7.2.3). Catalysed by phosphoglycerate kinase: NUH88_11370.
(4) 3-Phospho-D-glycerate <=> 2-Phospho-D-glycerate. 2-Phospho-D-glycerate <=> 3-Phospho-D-glycerate (R01518, EC 5.4.2.12). Catalysed by 2,3-bisphosphoglycerate-independent phosphoglycerate mutase: gpmI (NUH88_11700).
(5) 2-Phospho-D-glycerate <=> Phosphoenolpyruvate. 2-Phospho-D-glycerate <=> Phosphoenolpyruvate + H2O (R00658, EC 4.2.1.11). Catalysed by enolase 1/2/3: eno (NUH88_00575).
(6) Phosphoenolpyruvate => Pyruvate. ATP + Pyruvate <=> ADP + Phosphoenolpyruvate (R00200, EC 2.7.1.40). Catalysed by pyruvate kinase: pyk (NUH88_13565).

Reaction sequence 8
(1) D-Fructose 6-phosphate + D-Glyceraldehyde 3-phosphate <=> D-Erythrose 4-phosphate + D-Xylulose 5-phosphate (R01067, EC 2.2.1.1). Catalysed by transketolase: tkt (NUH88_08495).
(2) D-Erythrose 4-phosphate + D-Fructose 6-phosphate <=> Sedoheptulose 7-phosphate + D-Glyceraldehyde 3-phosphate. Sedoheptulose 7-phosphate + D-Glyceraldehyde 3-phosphate <=> D-Erythrose 4-phosphate + D-Fructose 6-phosphate (R08575, EC 2.2.1.2). Catalysed by transaldolase: fsa (NUH88_11630).
(3) Sedoheptulose 7-phosphate + D-Glyceraldehyde 3-phosphate <=> D-Ribose 5-phosphate + D-Xylulose 5-phosphate (R01641, EC 2.2.1.1). Catalysed by transketolase: tkt.
(4) D-Xylulose 5-phosphate <=> D-Ribulose 5-phosphate. D-Ribulose 5-phosphate <=> D-Xylulose 5-phosphate (R01529, EC 5.1.3.1). Catalysed by ribulose-phosphate 3-epimerase: rpe (NUH88_03645).
(5) D-Ribulose 5-phosphate <=> D-Ribose 5-phosphate. D-Ribose 5-phosphate <=> D-Ribulose 5-phosphate (R01056, EC 5.3.1.6). Catalysed by ribose 5-phosphate isomerase B: rpiB (NUH88_00740).

Reaction sequence 9
(1) 3-Phospho-D-glycerate <=> 3-Phosphonooxypyruvate. 3-Phospho-D-glycerate + NAD+ <=> 3-Phosphonooxypyruvate + NADH + H+ (R01513, EC 1.1.1.95). Catalysed by D-3-phosphoglycerate dehydrogenase / 2-oxoglutarate reductase: NUH88_01875, serA (NUH88_11865), serA (NUH88_18860).
(2) 3-Phosphonooxypyruvate <=> O-Phospho-L-serine. O-Phospho-L-serine + 2-Oxoglutarate <=> 3-Phosphonooxypyruvate + L-Glutamate (R04173, EC 2.6.1.52). Catalysed by phosphoserine aminotransferase: NUH88_18855.
(3) O-Phospho-L-serine => L-Serine. O-Phospho-L-serine + H2O <=> L-Serine + Orthophosphate (R00582, EC 3.1.3.3). Catalysed by phosphoserine phosphatase: serB (NUH88_19035).

Reaction sequence 10
(1) Oxaloacetate + Acetyl-CoA => Citrate. Citrate + CoA <=> Acetyl-CoA + H2O + Oxaloacetate (R00351, EC 2.3.3.1). Catalysed by citrate synthase: NUH88_01415.
(2) Citrate => Isocitrate. Citrate <=> cis-Aconitate + H2O (R01325, EC 4.2.1.3). Catalysed by aconitate hydratase: acnA (NUH88_20030); aconitate hydratase 2 / 2-methylisocitrate dehydratase: NUH88_02595. Then: Isocitrate <=> cis-Aconitate + H2O (R01900, EC 4.2.1.3). Catalysed by aconitate hydratase: acnA; aconitate hydratase 2 / 2-methylisocitrate dehydratase: NUH88_02595. Alternatively: Citrate <=> Isocitrate (R01324, EC 4.2.1.3). Catalysed by aconitate hydratase: acnA; aconitate hydratase 2 / 2-methylisocitrate dehydratase: NUH88_02595.
(3) Isocitrate => 2-Oxoglutarate. Isocitrate + NADP+ <=> Oxalosuccinate + NADPH + H+ (R01899, EC 1.1.1.42). Catalysed by isocitrate dehydrogenase: NUH88_04550. Then: Oxalosuccinate <=> 2-Oxoglutarate + CO2 (R00268, EC 1.1.1.42). Catalysed by isocitrate dehydrogenase: NUH88_04550. Alternatively: Isocitrate + NADP+ <=> 2-Oxoglutarate + CO2 + NADPH + H+ (R00267, EC 1.1.1.42). Catalysed by isocitrate dehydrogenase: NUH88_04550.

Reaction sequence 11
(1) L-Glutamate => L-Glutamyl 5-phosphate. ATP + L-Glutamate <=> ADP + L-Glutamyl 5-phosphate (R00239, EC 2.7.2.11). Catalysed by glutamate 5-kinase: proB (NUH88_11725).
(2) L-Glutamyl 5-phosphate => L-Glutamate 5-semialdehyde. L-Glutamate 5-semialdehyde + Orthophosphate + NADP+ <=> L-Glutamyl 5-phosphate + NADPH + H+ (R03313, EC 1.2.1.41). Catalysed by glutamate-5-semialdehyde dehydrogenase: NUH88_11720.
(3) L-Glutamate 5-semialdehyde => (S)-1-Pyrroline-5-carboxylate. L-Glutamate 5-semialdehyde <=> (S)-1-Pyrroline-5-carboxylate + H2O (R03314). Non-enzymatic.
(4) (S)-1-Pyrroline-5-carboxylate => L-Proline. L-Proline + NADP+ <=> (S)-1-Pyrroline-5-carboxylate + NADPH + H+ (R01251, EC 1.5.1.2). Catalysed by pyrroline-5-carboxylate reductase: proC (NUH88_06085).

Reaction sequence 12
(1) Carbamoyl phosphate + L-Ornithine => L-Citrulline. Carbamoyl phosphate + L-Ornithine <=> Orthophosphate + L-Citrulline (R01398, EC 2.1.3.3). Catalysed by ornithine carbamoyltransferase: argF (NUH88_09585).
(2) L-Citrulline + L-Aspartate => N-(L-Arginino)succinate. ATP + L-Citrulline + L-Aspartate <=> AMP + Diphosphate + N-(L-Arginino)succinate (R01954, EC 6.3.4.5). Catalysed by argininosuccinate synthase: NUH88_19885.
(3) N-(L-Arginino)succinate => L-Arginine + Fumarate. N-(L-Arginino)succinate <=> Fumarate + L-Arginine (R01086, EC 4.3.2.1). Catalysed by argininosuccinate lyase: argH (NUH88_12180).

Reaction sequence 13
(1) L-Serine => O-Acetyl-L-serine. L-Serine + Acetyl-CoA <=> O-Acetyl-L-serine + CoA (R00586, EC 2.3.1.30). Catalysed by serine O-acetyltransferase: cysE (NUH88_03730).
(2) O-Acetyl-L-serine + Hydrogen sulfide => L-Cysteine. O-Acetyl-L-serine + Hydrogen sulfide <=> L-Cysteine + Acetate (R00897, EC 2.5.1.47). Catalysed by cysteine synthase: cysK (NUH88_10440), NUH88_13870, NUH88_22080.

Reaction sequence 14 (genes listed for only part of it)
(1) Phosphoenolpyruvate + D-Erythrose 4-phosphate => 2-Dehydro-3-deoxy-D-arabino-heptonate 7-phosphate. Phosphoenolpyruvate + D-Erythrose 4-phosphate + H2O <=> 2-Dehydro-3-deoxy-D-arabino-heptonate 7-phosphate + Orthophosphate (R01826, EC 2.5.1.54). Catalysed by 3-deoxy-7-phosphoheptulonate synthase: NUH88_19775; 3-deoxy-7-phosphoheptulonate synthase: NUH88_13355.
(2) 2-Dehydro-3-deoxy-D-arabino-heptonate 7-phosphate => 3-Dehydroquinate. 2-Dehydro-3-deoxy-D-arabino-heptonate 7-phosphate <=> 3-Dehydroquinate + Orthophosphate (R03083, EC 4.2.3.4). Catalysed by 3-dehydroquinate synthase: aroB (NUH88_08255).
(3) 3-Dehydroquinate => 3-Dehydroshikimate. 3-Dehydroquinate <=> 3-Dehydroshikimate + H2O (R03084, EC 4.2.1.10). Catalysed by 3-dehydroquinate dehydratase II: NUH88_13825, aroQ (NUH88_17415).
(4) 3-Dehydroshikimate => Shikimate. Reaction R02413. No gene is listed for this step.
(5) Shikimate => Shikimate 3-phosphate. ATP + Shikimate <=> ADP + Shikimate 3-phosphate (R02412, EC 2.7.1.71). Catalysed by shikimate kinase: NUH88_08260.
(6) Shikimate 3-phosphate => 5-O-(1-Carboxyvinyl)-3-phosphoshikimate. Phosphoenolpyruvate + Shikimate 3-phosphate <=> Orthophosphate + 5-O-(1-Carboxyvinyl)-3-phosphoshikimate (R03460, EC 2.5.1.19). Catalysed by 3-phosphoshikimate 1-carboxyvinyltransferase: aroA (NUH88_08695).
(7) 5-O-(1-Carboxyvinyl)-3-phosphoshikimate => Chorismate. 5-O-(1-Carboxyvinyl)-3-phosphoshikimate <=> Chorismate + Orthophosphate (R01714, EC 4.2.3.5). Catalysed by chorismate synthase: aroC (NUH88_07385).

Reaction sequence 15 (genes listed for only part of it)
(1) Pyruvate => (R)-2-Methylmalate. Reaction R07399. No gene is listed for this step.
(2) (R)-2-Methylmalate => 2-Methylmaleate. (R)-2-Methylmalate <=> 2-Methylmaleate + H2O (R03896, EC 4.2.1.35). Catalysed by 3-isopropylmalate/(R)-2-methylmalate dehydratase large subunit: leuC (NUH88_11450), NUH88_16745; 3-isopropylmalate/(R)-2-methylmalate dehydratase small subunit: leuD (NUH88_11455), leuD (NUH88_16750).
(3) 2-Methylmaleate => D-erythro-3-Methylmalate. 2-Methylmaleate + H2O <=> D-erythro-3-Methylmalate (R03898, EC 4.2.1.35). Catalysed by 3-isopropylmalate/(R)-2-methylmalate dehydratase large subunit: leuC, NUH88_16745; 3-isopropylmalate/(R)-2-methylmalate dehydratase small subunit: leuD.
(4) D-erythro-3-Methylmalate => 2-Oxobutanoate. 2-Oxobutanoate + CO2 + NADH + H+ <=> D-erythro-3-Methylmalate + NAD+ (R00994, EC 1.1.1.85). Catalysed by 3-isopropylmalate dehydrogenase: NUH88_02995, leuB (NUH88_11460), NUH88_20665.

Further reactions
  N-Acetyl-L-citrulline => L-Citrulline. N-Acetyl-L-citrulline + H2O <=> Acetate + L-Citrulline (R09107, EC 3.5.1.16). Catalysed by acetylornithine deacetylase: NUH88_08150, argE.
  L-Threonine => 2-Oxobutanoate. L-Threonine <=> 2-Oxobutanoate + Ammonia (R00996, EC 4.3.1.19). Catalysed by threonine dehydratase: NUH88_01650, NUH88_01770, NUH88_05950, NUH88_07435.
  L-Methionine => S-Adenosyl-L-methionine. Orthophosphate + Diphosphate + S-Adenosyl-L-methionine <=> ATP + L-Methionine + H2O (R00177, EC 2.5.1.6). Catalysed by S-adenosylmethionine synthetase: metK (NUH88_10550).
  L-Arginine => L-Ornithine + Urea. L-Arginine + H2O <=> L-Ornithine + Urea (R00551, EC 3.5.3.1). Catalysed by arginase: rocF (NUH88_05315).
  O-Phospho-L-homoserine => L-Threonine. O-Phospho-L-homoserine + H2O <=> L-Threonine + Orthophosphate (R01466, EC 4.2.3.1). Catalysed by threonine synthase: thrC (NUH88_09650).
  D-Fructose 1,6-bisphosphate <=> D-Glyceraldehyde 3-phosphate. D-Fructose 1,6-bisphosphate <=> Glycerone phosphate + D-Glyceraldehyde 3-phosphate (R01068, EC 4.1.2.13). Catalysed by fructose-bisphosphate aldolase, class I: NUH88_08505.
  Prephenate => Phenylpyruvate. Prephenate <=> Phenylpyruvate + H2O + CO2 (R01373, EC 4.2.1.51). Catalysed by prephenate dehydratase: NUH88_12320.
  Phenylpyruvate => L-Phenylalanine. L-Phenylalanine + 2-Oxoglutarate <=> Phenylpyruvate + L-Glutamate (R00694, EC 2.6.1.1, 2.6.1.9). Catalysed by aspartate aminotransferase: NUH88_08020; histidinol-phosphate aminotransferase: NUH88_12105.
  Prephenate => 3-(4-Hydroxyphenyl)pyruvate. Prephenate + NAD+ <=> 3-(4-Hydroxyphenyl)pyruvate + CO2 + NADH + H+ (R01728, EC 1.3.1.12). Catalysed by cyclohexadieny/prephenate dehydrogenase: NUH88_12110.
  3-(4-Hydroxyphenyl)pyruvate => L-Tyrosine. L-Tyrosine + 2-Oxoglutarate <=> 3-(4-Hydroxyphenyl)pyruvate + L-Glutamate (R00734, EC 2.6.1.1, 2.6.1.9). Catalysed by aspartate aminotransferase: NUH88_08020; histidinol-phosphate aminotransferase: NUH88_12105.
  L-Arogenate => L-Tyrosine. L-Arogenate + NAD+ <=> L-Tyrosine + CO2 + NADH + H+ (R00732, EC 1.3.1.43). Catalysed by cyclohexadieny/prephenate dehydrogenase: NUH88_12110.
  L-Arogenate => L-Phenylalanine. L-Arogenate <=> L-Phenylalanine + H2O + CO2 (R00691, EC 4.2.1.51). Catalysed by prephenate dehydratase: NUH88_12320.
  D-Ribose 5-phosphate => 5-Phospho-alpha-D-ribose 1-diphosphate. ATP + D-Ribose 5-phosphate <=> AMP + 5-Phospho-alpha-D-ribose 1-diphosphate (R01049, EC 2.7.6.1). Catalysed by ribose-phosphate pyrophosphokinase: NUH88_06130.
  L-Aspartate 4-semialdehyde => L-2,4-Diaminobutanoate. L-Glutamate + L-Aspartate 4-semialdehyde <=> 2-Oxoglutarate + L-2,4-Diaminobutanoate (R06977, EC 2.6.1.76). Catalysed by diaminobutyrate-2-oxoglutarate transaminase: ectB (NUH88_15690).
  3-Methyl-2-oxobutanoic acid => alpha-Isopropylmalate. alpha-Isopropylmalate + CoA <=> Acetyl-CoA + 3-Methyl-2-oxobutanoic acid + H2O (R01213, EC 2.3.3.13). Catalysed by 2-isopropylmalate synthase: leuA (NUH88_06535), cimA (NUH88_19855).
  alpha-Isopropylmalate => (2R,3S)-3-Isopropylmalate. (2R,3S)-3-Isopropylmalate <=> alpha-Isopropylmalate (R10170, EC 4.2.1.33). Catalysed by 3-isopropylmalate/(R)-2-methylmalate dehydratase large subunit: leuC, NUH88_16745; 3-isopropylmalate/(R)-2-methylmalate dehydratase small subunit: leuD.
  (2R,3S)-3-Isopropylmalate => 4-Methyl-2-oxopentanoate. (2R,3S)-3-Isopropylmalate + NAD+ <=> 4-Methyl-2-oxopentanoate + CO2 + NADH + H+ (R10052, EC 1.1.1.85). Catalysed by 3-isopropylmalate dehydrogenase: NUH88_02995, leuB, NUH88_20665.
  L-Aspartate <=> Oxaloacetate. L-Aspartate + 2-Oxoglutarate <=> Oxaloacetate + L-Glutamate (R00355, EC 2.6.1.1). Catalysed by aspartate aminotransferase: NUH88_08020.
  L-Glutamate => L-Glutamine. ATP + L-Glutamate + Ammonia <=> ADP + Orthophosphate + L-Glutamine (R00253, EC 6.3.1.2). Catalysed by glutamine synthetase: glnA (NUH88_00945), NUH88_02420, NUH88_15725, NUH88_18295, glnT (NUH88_18350), NUH88_18725.
  L-Glutamine => L-Glutamate. 2 L-Glutamate + NADP+ <=> L-Glutamine + 2-Oxoglutarate + NADPH + H+ (R00114, EC 1.4.1.13). Catalysed by glutamate synthase (NADPH) large chain: gltB (NUH88_08575); glutamate synthase (NADPH) small chain: NUH88_08580.
  L-Threonine <=> Glycine. L-Threonine <=> Glycine + Acetaldehyde (R00751, EC 4.1.2.48). Catalysed by threonine aldolase: NUH88_03390, NUH88_16835.
  Glycine <=> L-Serine. 5,10-Methylenetetrahydrofolate + Glycine + H2O <=> Tetrahydrofolate + L-Serine (R00945, EC 2.1.2.1). Catalysed by glycine hydroxymethyltransferase: NUH88_00735.
  L-Serine => Pyruvate. L-Serine <=> Pyruvate + Ammonia (R00220, EC 4.3.1.19). Catalysed by threonine dehydratase: NUH88_01650, NUH88_01770, NUH88_05950, NUH88_07435.
  (S)-1-Pyrroline-5-carboxylate => L-Proline. L-Proline + NAD+ <=> (S)-1-Pyrroline-5-carboxylate + NADH + H+ (R01248, EC 1.5.1.2). Catalysed by pyrroline-5-carboxylate reductase: proC.
  O-Phospho-L-serine => L-Cysteine. O-Phospho-L-serine + Hydrogen sulfide <=> L-Cysteine + Orthophosphate (R07274, EC 2.5.1.47). Catalysed by cysteine synthase: cysK, NUH88_13870, NUH88_22080.
  L-Histidinol => L-Histidine. L-Histidinol + 2 NAD+ + H2O <=> L-Histidine + 2 NADH + 2 H+ (R01158, EC 1.1.1.23). Catalysed by histidinol dehydrogenase: hisD.
  L-Leucine <=> 4-Methyl-2-oxopentanoate. L-Leucine + 2-Oxoglutarate <=> 4-Methyl-2-oxopentanoate + L-Glutamate (R01090, EC 2.6.1.42). Catalysed by branched-chain amino acid aminotransferase: NUH88_06050, NUH88_08195, NUH88_20205, NUH88_20295, NUH88_21940.

This pathway is Biosynthesis of amino acids - Nisaea acidiphila.
KEGG pathway naci01230
Class: Pathway map

Modules complete in this genome
  Valine/isoleucine biosynthesis, pyruvate => valine / 2-oxobutanoate => isoleucine (M00019)
  Serine biosynthesis, glycerate-3P => serine (M00020)
  Cysteine biosynthesis, serine => cysteine (M00021)
  Tryptophan biosynthesis, chorismate => tryptophan (M00023)
  Histidine biosynthesis, PRPP => histidine (M00026)
  Ornithine biosynthesis, glutamate => ornithine (M00028)
  Ectoine biosynthesis, aspartate => ectoine (M00033)
  Citrate cycle, first carbon oxidation, oxaloacetate => 2-oxoglutarate (M00010)
  Glycolysis, core module involving three-carbon compounds (M00002)
  PRPP biosynthesis, ribose-5P => PRPP (M00005)
  Pentose phosphate pathway, non-oxidative phase, fructose-6P => ribose-5P (M00007)
  Proline biosynthesis, glutamate => proline (M00015)
  Lysine biosynthesis, succinyl-DAP pathway, aspartate => lysine (M00016)
  Methionine biosynthesis, aspartate => homoserine => methionine (M00017)
  Threonine biosynthesis, aspartate => homoserine => threonine (M00018)
  Isoleucine biosynthesis, threonine => 2-oxobutanoate => isoleucine (M00570)
  Leucine biosynthesis, 2-oxoisovalerate => 2-oxoisocaproate (M00432)
  Arginine biosynthesis, ornithine => arginine (M00844)
